Pathway: Mismatch repair - Chlamydia muridarum Nigg3 clone G0.1.1
KEGG pathway cmm03430
Organism: Chlamydia muridarum Nigg3 clone G0.1.1 (Prokaryotes > Bacteria > Chlamydiota > Chlamydia)
Derived from the reference map by orthology, which does not show that the pathway is active here.
Only part of this genome's gene assignments is listed here.
Class: Genetic Information Processing > Replication and repair

[Genes]
* NC80_02090: NAD-dependent DNA ligase LigA [K01972; EC 6.5.1.2]
* NC80_04205: DNA polymerase III subunit alpha [K02337; EC 2.7.7.7]
* NC80_01730: DNA polymerase III subunit beta [K02338; EC 2.7.7.7]
* NC80_01575: DNA polymerase III subunit delta [K02340; EC 2.7.7.7]
* NC80_02680: DNA polymerase III subunit epsilon [K02342; EC 2.7.7.7]
* NC80_04155: DNA polymerase III subunit epsilon [K02342; EC 2.7.7.7]
* NC80_02280: DNA polymerase III subunit delta' [K02343; EC 2.7.7.7]
* NC80_03080: DNA polymerase III subunits gamma and tau [K02343; EC 2.7.7.7]
* NC80_03050: exodeoxyribonuclease VII large subunit [K03601; EC 3.1.11.6]
* NC80_03055: exodeoxyribonuclease VII small subunit [K03602; EC 3.1.11.6]
* NC80_04535: ATP-dependent DNA helicase [K03657; EC 5.6.2.4]
